Glutathione metabolism in Prochlorococcus marinus (strain MIT 9515)
Subsystem of Path2Models BMID000000142030, a genome-scale metabolic model of Prochlorococcus marinus (strain MIT 9515). It holds 12 reactions and 13 genes.
The model assigns no subsystems; reactions are grouped by the KEGG pathway of their KEGG reaction, so a group may be only a fragment of its pathway. Arrows are two-way because the pipeline did not curate directions.

1. 6-phospho-D-gluconate:NADP+ 2-oxidoreductase (decarboxylating), EC 1.1.1.-, 1.1.1.44
   CO(2) + D-ribulose 5-phosphate(2-) + NADPH ⇌ 6-phosphonatooxy-D-gluconate + NADP(+)  (intracellular)
   Genes: gndA

2. D-glucose-6-phosphate:NADP+ 1-oxidoreductase, EC 1.1.1.49
   H(+) + 6-O-phosphono-D-glucono-1,5-lactone + NADPH ⇌ NADP(+) + beta-D-glucose 6-phosphate(2-)  (intracellular)
   Genes: zwf

3. Isocitrate:NADP+ oxidoreductase (decarboxylating), EC 1.1.1.42
   CO(2) + 2-oxoglutarate + NADPH ⇌ NADP(+) + isocitrate(3-)  (intracellular)
   Genes: P9515_RS08545

4. glutathione:NADP+ oxidoreductase, EC 1.6.4.2, 1.8.1.7
   H(+) + glutathione disulfide(2-) + NADPH ⇌ NADP(+) + 2 glutathione  (intracellular)
   Genes: gorA

5. glutathione:hydrogen-peroxide oxidoreductase, EC 1.11.1.9
   hydrogen peroxide + 2 glutathione ⇌ glutathione disulfide(2-) + 2 H2O  (intracellular)
   Genes: P9515_RS05290

6. gamma-L-glutamyl-L-cysteine:glycine ligase (ADP-forming), EC 6.3.2.3
   H(+) + glutathione + ADP + phosphate ⇌ glycine + ATP + L-gamma-glutamyl-L-cysteinate(1-)  (intracellular)
   Genes: gshB

7. R04951, EC 3.4.11.1, 3.4.11.2, 3.4.11.23, 3.4.13.-
   H2O + R-S-Cysteinylglycine ⇌ S-alkyl-L-cysteine + glycine  (intracellular)
   Genes: P9515_RS05210 or pepN or P9515_RS07230

8. L-cysteinylglycine dipeptidase, EC 3.4.11.1, 3.4.11.2, 3.4.11.23, 3.4.13.-, 3.4.13.18, 3.4.13.3
   H2O + L-cysteinylglycine ⇌ glycine + L-cysteine zwitterion  (intracellular)
   Genes: P9515_RS05210 or pepN or P9515_RS07230

9. RX:glutathione R-transferase, EC 2.5.1.18
   hexyl group + R-S-Glutathione ⇌ glutathione + RX  (intracellular)
   Genes: P9515_RS00600 or P9515_RS03125 or P9515_RS03455

10. S-adenosylmethioninamine:spermidine 3-aminopropyltransferase, EC 2.5.1.16, 2.5.1.22
   H(+) + 5'-S-methyl-5'-thioadenosine + spermine(4+) ⇌ spermidine(3+) + S-adenosylmethioninaminium  (intracellular)
   Genes: speE

11. S-adenosylmethioninamine:putrescine 3-aminopropyltransferase, EC 2.5.1.16
   H(+) + spermidine(3+) + 5'-S-methyl-5'-thioadenosine ⇌ putrescine + S-adenosylmethioninaminium  (intracellular)
   Genes: speE

12. S-adenosylmethioninamine:cadaverine 3-aminopropyltransferase, EC 2.5.1.16
   H(+) + 5'-S-methyl-5'-thioadenosine + aminopropylcadaverine ⇌ S-adenosylmethioninaminium + cadaverine  (intracellular)
   Genes: speE

Genes: gndA, zwf, speE, P9515_RS05210, pepN, P9515_RS07230, P9515_RS05290, P9515_RS08545, gshB, P9515_RS00600, P9515_RS03125, P9515_RS03455, gorA